Pentose phosphate pathway - Flavobacterium sp. SLB02
KEGG pathway flz00030
Organism: Flavobacterium sp. SLB02 (Prokaryotes > Bacteria > Bacteroidota > Flavobacterium)
The steps and any description are KEGG's general ones. This genome's genes are matched to them by orthology.
Only part of this genome's gene assignments is listed here.
Class: Metabolism > Carbohydrate metabolism

[Pentose phosphate pathway, non-oxidative phase, fructose-6P => ribose-5P (module M00007, complete in this genome)]
(1) D-Fructose 6-phosphate + D-Glyceraldehyde 3-phosphate <=> D-Erythrose 4-phosphate + D-Xylulose 5-phosphate (R01067, EC 2.2.1.1). Catalysed by transketolase: GIY83_24600.
(2) D-Erythrose 4-phosphate + D-Fructose 6-phosphate <=> Sedoheptulose 7-phosphate + D-Glyceraldehyde 3-phosphate. Sedoheptulose 7-phosphate + D-Glyceraldehyde 3-phosphate <=> D-Erythrose 4-phosphate + D-Fructose 6-phosphate (R08575, EC 2.2.1.2). Catalysed by transaldolase: fsa (GIY83_03155), fsa (GIY83_07110), fsa (GIY83_19300).
(3) Sedoheptulose 7-phosphate + D-Glyceraldehyde 3-phosphate <=> D-Ribose 5-phosphate + D-Xylulose 5-phosphate (R01641, EC 2.2.1.1). Catalysed by transketolase: GIY83_24600.
(4) D-Xylulose 5-phosphate <=> D-Ribulose 5-phosphate. Reaction R01529.
(5) D-Ribulose 5-phosphate <=> D-Ribose 5-phosphate. D-Ribose 5-phosphate <=> D-Ribulose 5-phosphate (R01056, EC 5.3.1.6). Catalysed by ribose 5-phosphate isomerase B: rpiB (GIY83_19820).

[Formaldehyde assimilation, ribulose monophosphate pathway (module M00345, partly present)]
(1) D-Ribulose 5-phosphate + Formaldehyde <=> D-arabino-Hex-3-ulose 6-phosphate. Reaction R05338.
(2) D-arabino-Hex-3-ulose 6-phosphate <=> D-Fructose 6-phosphate. Reaction R05339.
(3) D-Fructose 6-phosphate => D-Fructose 1,6-bisphosphate. ATP + D-Fructose 6-phosphate <=> ADP + D-Fructose 1,6-bisphosphate (R00756, EC 2.7.1.11). Catalysed by 6-phosphofructokinase 1: pfkA (GIY83_03020).
(4) D-Fructose 1,6-bisphosphate <=> D-Glyceraldehyde 3-phosphate. D-Fructose 1,6-bisphosphate <=> Glycerone phosphate + D-Glyceraldehyde 3-phosphate (R01068, EC 4.1.2.13). Catalysed by fructose-bisphosphate aldolase, class II: fbaA (GIY83_17590).

[Further reactions]
  D-Ribose 5-phosphate <=> 5-Phospho-alpha-D-ribose 1-diphosphate. ATP + D-Ribose 5-phosphate <=> AMP + 5-Phospho-alpha-D-ribose 1-diphosphate (R01049, EC 2.7.6.1). Catalysed by ribose-phosphate pyrophosphokinase: prs (GIY83_19205), prs (GIY83_21110).
  D-Fructose 1,6-bisphosphate => D-Fructose 6-phosphate. D-Fructose 1,6-bisphosphate + H2O <=> D-Fructose 6-phosphate + Orthophosphate (R00762, EC 3.1.3.11). Catalysed by fructose-1,6-bisphosphatase I: GIY83_22135.
  2-Deoxy-D-ribose 5-phosphate <=> D-Glyceraldehyde 3-phosphate. 2-Deoxy-D-ribose 5-phosphate <=> D-Glyceraldehyde 3-phosphate + Acetaldehyde (R01066, EC 4.1.2.4). Catalysed by deoxyribose-phosphate aldolase: deoC (GIY83_16580).

[Modules complete in this genome]
  PRPP biosynthesis, ribose-5P => PRPP (M00005)
  Pentose phosphate pathway, non-oxidative phase, fructose-6P => ribose-5P (M00007)
